A KEGG organism pathway
Organism: Buchnera aphidicola LL01 (Acyrthosiphon pisum) (Prokaryotes > Bacteria > Enterobacteria > Buchnera)
Derived from the reference map by orthology, which does not show that the pathway is active here.

Genes:
- secE (CWO_00200): preprotein translocase subunit SecE [K03073]
- secG (CWO_02000): preprotein translocase subunit SecG [K03075]
- secY (CWO_02665): preprotein translocase subunit SecY [K03076]
- CWO_00660: subunit of SecD-SecF-Yajc-YidC secretion complex [K03210]
- CWO_00075: 60 kDa inner-membrane protein [K03217]
- CWO_01025: preprotein translocase subunit SecA [K03070; EC 7.4.2.8]
- CWO_00115: cell division protein FtsY [K03110]
- CWO_00245: preprotein translocase subunit SecB [K03071]

Name of this pathway: Bacterial secretion system - Buchnera aphidicola LL01 (Acyrthosiphon pisum)
KEGG pathway bua03070
Class: Environmental Information Processing > Membrane transport
